Model Exported from COBRA Toolbox (hongzhonglu/yeast_GEM_multi_omics_analysis): Glycerolipid metabolism (part 1 of 2)
Organism: Saccharomyces cerevisiae S288C
251 reactions and 26 genes.

- D-glyceraldehyde + H+ + NADPH → glycerol + NADP(+) in the cytoplasm. alcohol dehydrogenase (glycerol, NADP), encoded by YPR1 or GRE3.
- glycerol + NADP(+) → glycerone + H+ + NADPH in the cytoplasm. glycerol dehydrogenase (NADP-dependent), encoded by GCY1.
- ATP + glycerone → ADP + dihydroxyacetone phosphate + H+ in the cytoplasm. dihydroxyacetone kinase, encoded by DAK2 or DAK1.
- glycerol 3-phosphate + H2O → glycerol + phosphate in the cytoplasm. glycerol-3-phosphatase, encoded by GPP2 or GPP1.
- 2 H+ + palmitoyl-CoA + glycerol 3-phosphate → CoA + 1-acyl-sn-glycerol 3-phosphate (16:0) in the cytoplasm. glycerol-3-phosphate acyltransferase (16:0), ER membrane, encoded by SCT1 or GPT2. model.S(1281,1000) curated (PR #222)
- palmitoleoyl-CoA(4-) + 1-acyl-sn-glycerol 3-phosphate (16:0) → CoA + phosphatidate (1-16:0, 2-16:1) in the cytoplasm. 1-acyl-sn-glycerol-3-phosphate acyltransferase (1-16:0, 2-16:1), ER membrane, encoded by ALE1.
- H2O + phosphatidate (1-16:0, 2-16:1) → 2 H+ + phosphate + diglyceride (1-16:0, 2-16:1) in the cytoplasm. PA phosphatase (1-16:0, 2-16:1), ER membrane, encoded by PAH1. model.S(1281,1036) curated (PR #222)
- diglyceride (1-16:0, 2-16:1) + phosphatidylethanolamine (1-16:0, 2-16:1) ⇌ triglyceride (1-16:0, 2-16:1, 3-16:1) + 1-acylglycerophosphoethanolamine (16:0) in the cytoplasm. PE (1-16:0, 2-16:1) diacylglycerol (1-16:0, 2-16:1) acyltransferase, ER membrane, encoded by LRO1.
- diglyceride (1-16:0, 2-16:1) + phosphatidylethanolamine (1-16:1, 2-16:1) ⇌ triglyceride (1-16:0, 2-16:1, 3-16:1) + 1-acylglycerophosphoethanolamine (16:1) in the cytoplasm. PE (1-16:1, 2-16:1) diacylglycerol (1-16:0, 2-16:1) acyltransferase, ER membrane, encoded by LRO1.
- diglyceride (1-16:0, 2-16:1) + phosphatidylethanolamine (1-18:0, 2-16:1) ⇌ triglyceride (1-16:0, 2-16:1, 3-16:1) + 1-acylglycerophosphoethanolamine (18:0) in the cytoplasm. PE (1-18:0, 2-16:1) diacylglycerol (1-16:0, 2-16:1) acyltransferase, ER membrane, encoded by LRO1.
- diglyceride (1-16:0, 2-16:1) + phosphatidylethanolamine (1-18:1, 2-16:1) ⇌ triglyceride (1-16:0, 2-16:1, 3-16:1) + 1-acylglycerophosphoethanolamine (18:1) in the cytoplasm. PE (1-18:1, 2-16:1) diacylglycerol (1-16:0, 2-16:1) acyltransferase, ER membrane, encoded by LRO1.
- diglyceride (1-16:0, 2-16:1) + phosphatidylcholine (1-16:0, 2-16:1) ⇌ triglyceride (1-16:0, 2-16:1, 3-16:1) + 1-acylglycerophosphocholine (16:0) in the cytoplasm. PC (1-16:0, 2-16:1) diacylglycerol (1-16:0, 2-16:1) acyltransferase, ER membrane, encoded by LRO1.
- diglyceride (1-16:0, 2-16:1) + phosphatidylcholine (1-16:1, 2-16:1) ⇌ triglyceride (1-16:0, 2-16:1, 3-16:1) + 1-acylglycerophosphocholine (16:1) in the cytoplasm. PC (1-16:1, 2-16:1) diacylglycerol (1-16:0, 2-16:1) acyltransferase, ER membrane, encoded by LRO1.
- diglyceride (1-16:0, 2-16:1) + phosphatidylcholine (1-18:0, 2-16:1) ⇌ triglyceride (1-16:0, 2-16:1, 3-16:1) + 1-acylglycerophosphocholine (18:0) in the cytoplasm. PC (1-18:0, 2-16:1) diacylglycerol (1-16:0, 2-16:1) acyltransferase, ER membrane, encoded by LRO1.
- diglyceride (1-16:0, 2-16:1) + phosphatidylcholine (1-18:1, 2-16:1) ⇌ triglyceride (1-16:0, 2-16:1, 3-16:1) + 1-acylglycerophosphocholine (18:1) in the cytoplasm. PC (1-18:1, 2-16:1) diacylglycerol (1-16:0, 2-16:1) acyltransferase, ER membrane, encoded by LRO1.
- diglyceride (1-16:0, 2-16:1) + phosphatidylcholine (1-18:1, 2-18:1) ⇌ triglyceride (1-16:0, 2-16:1, 3-18:1) + 1-acylglycerophosphocholine (18:1) in the cytoplasm. PC (1-18:1, 2-18:1) diacylglycerol (1-16:0, 2-16:1) acyltransferase, ER membrane, encoded by LRO1.
- diglyceride (1-16:0, 2-16:1) + phosphatidylethanolamine (1-16:0, 2-18:1) ⇌ triglyceride (1-16:0, 2-16:1, 3-18:1) + 1-acylglycerophosphoethanolamine (16:0) in the cytoplasm. PE (1-16:0, 2-18:1) diacylglycerol (1-16:0, 2-16:1) acyltransferase, ER membrane, encoded by LRO1.
- diglyceride (1-16:0, 2-16:1) + phosphatidylethanolamine (1-16:1, 2-18:1) ⇌ triglyceride (1-16:0, 2-16:1, 3-18:1) + 1-acylglycerophosphoethanolamine (16:1) in the cytoplasm. PE (1-16:1, 2-18:1) diacylglycerol (1-16:0, 2-16:1) acyltransferase, ER membrane, encoded by LRO1.
- diglyceride (1-16:0, 2-16:1) + phosphatidylethanolamine (1-18:0, 2-18:1) ⇌ triglyceride (1-16:0, 2-16:1, 3-18:1) + 1-acylglycerophosphoethanolamine (18:0) in the cytoplasm. PE (1-18:0, 2-18:1) diacylglycerol (1-16:0, 2-16:1) acyltransferase, ER membrane, encoded by LRO1.
- diglyceride (1-16:0, 2-16:1) + phosphatidylethanolamine (1-18:1, 2-18:1) ⇌ triglyceride (1-16:0, 2-16:1, 3-18:1) + 1-acylglycerophosphoethanolamine (18:1) in the cytoplasm. PE (1-18:1, 2-18:1) diacylglycerol (1-16:0, 2-16:1) acyltransferase, ER membrane, encoded by LRO1.
- diglyceride (1-16:0, 2-16:1) + phosphatidylcholine (1-16:0, 2-18:1) ⇌ triglyceride (1-16:0, 2-16:1, 3-18:1) + 1-acylglycerophosphocholine (16:0) in the cytoplasm. PC (1-16:0, 2-18:1) diacylglycerol (1-16:0, 2-16:1) acyltransferase, ER membrane, encoded by LRO1.
- diglyceride (1-16:0, 2-16:1) + phosphatidylcholine (1-16:1, 2-18:1) ⇌ triglyceride (1-16:0, 2-16:1, 3-18:1) + 1-acylglycerophosphocholine (16:1) in the cytoplasm. PC (1-16:1, 2-18:1) diacylglycerol (1-16:0, 2-16:1) acyltransferase, ER membrane, encoded by LRO1.
- diglyceride (1-16:0, 2-16:1) + phosphatidylcholine (1-18:0, 2-18:1) ⇌ triglyceride (1-16:0, 2-16:1, 3-18:1) + 1-acylglycerophosphocholine (18:0) in the cytoplasm. PC (1-18:0, 2-18:1) diacylglycerol (1-16:0, 2-16:1) acyltransferase, ER membrane, encoded by LRO1.
- diglyceride (1-16:1, 2-16:1) + phosphatidylcholine (1-18:0, 2-16:1) ⇌ triglyceride (1-16:1, 2-16:1, 3-16:1) + 1-acylglycerophosphocholine (18:0) in the cytoplasm. PC (1-18:0, 2-16:1) diacylglycerol (1-16:1, 2-16:1) acyltransferase, ER membrane, encoded by LRO1.
- diglyceride (1-16:1, 2-16:1) + phosphatidylethanolamine (1-16:0, 2-16:1) ⇌ triglyceride (1-16:1, 2-16:1, 3-16:1) + 1-acylglycerophosphoethanolamine (16:0) in the cytoplasm. PE (1-16:0, 2-16:1) diacylglycerol (1-16:1, 2-16:1) acyltransferase, ER membrane, encoded by LRO1.
- diglyceride (1-16:1, 2-16:1) + phosphatidylethanolamine (1-16:1, 2-16:1) ⇌ triglyceride (1-16:1, 2-16:1, 3-16:1) + 1-acylglycerophosphoethanolamine (16:1) in the cytoplasm. PE (1-16:1, 2-16:1) diacylglycerol (1-16:1, 2-16:1) acyltransferase, ER membrane, encoded by LRO1.
- diglyceride (1-16:1, 2-16:1) + phosphatidylethanolamine (1-18:0, 2-16:1) ⇌ triglyceride (1-16:1, 2-16:1, 3-16:1) + 1-acylglycerophosphoethanolamine (18:0) in the cytoplasm. PE (1-18:0, 2-16:1) diacylglycerol (1-16:1, 2-16:1) acyltransferase, ER membrane, encoded by LRO1.
- diglyceride (1-16:1, 2-16:1) + phosphatidylethanolamine (1-18:1, 2-16:1) ⇌ triglyceride (1-16:1, 2-16:1, 3-16:1) + 1-acylglycerophosphoethanolamine (18:1) in the cytoplasm. PE (1-18:1, 2-16:1) diacylglycerol (1-16:1, 2-16:1) acyltransferase, ER membrane, encoded by LRO1.
- diglyceride (1-16:1, 2-16:1) + phosphatidylcholine (1-16:0, 2-16:1) ⇌ triglyceride (1-16:1, 2-16:1, 3-16:1) + 1-acylglycerophosphocholine (16:0) in the cytoplasm. PC (1-16:0, 2-16:1) diacylglycerol (1-16:1, 2-16:1) acyltransferase, ER membrane, encoded by LRO1.
- diglyceride (1-16:1, 2-16:1) + phosphatidylcholine (1-16:1, 2-16:1) ⇌ triglyceride (1-16:1, 2-16:1, 3-16:1) + 1-acylglycerophosphocholine (16:1) in the cytoplasm. PC (1-16:1, 2-16:1) diacylglycerol (1-16:1, 2-16:1) acyltransferase, ER membrane, encoded by LRO1.
- diglyceride (1-16:1, 2-16:1) + phosphatidylcholine (1-18:1, 2-16:1) ⇌ triglyceride (1-16:1, 2-16:1, 3-16:1) + 1-acylglycerophosphocholine (18:1) in the cytoplasm. PC (1-18:1, 2-16:1) diacylglycerol (1-16:1, 2-16:1) acyltransferase, ER membrane, encoded by LRO1.
- diglyceride (1-16:1, 2-16:1) + phosphatidylcholine (1-18:1, 2-18:1) ⇌ triglyceride (1-16:1, 2-16:1, 3-18:1) + 1-acylglycerophosphocholine (18:1) in the cytoplasm. PC (1-18:1, 2-18:1) diacylglycerol (1-16:1, 2-16:1) acyltransferase, ER membrane, encoded by LRO1.
- diglyceride (1-16:1, 2-16:1) + phosphatidylethanolamine (1-16:0, 2-18:1) ⇌ triglyceride (1-16:1, 2-16:1, 3-18:1) + 1-acylglycerophosphoethanolamine (16:0) in the cytoplasm. PE (1-16:0, 2-18:1) diacylglycerol (1-16:1, 2-16:1) acyltransferase, ER membrane, encoded by LRO1.
- diglyceride (1-16:1, 2-16:1) + phosphatidylethanolamine (1-16:1, 2-18:1) ⇌ triglyceride (1-16:1, 2-16:1, 3-18:1) + 1-acylglycerophosphoethanolamine (16:1) in the cytoplasm. PE (1-16:1, 2-18:1) diacylglycerol (1-16:1, 2-16:1) acyltransferase, ER membrane, encoded by LRO1.
- diglyceride (1-16:1, 2-16:1) + phosphatidylethanolamine (1-18:0, 2-18:1) ⇌ triglyceride (1-16:1, 2-16:1, 3-18:1) + 1-acylglycerophosphoethanolamine (18:0) in the cytoplasm. PE (1-18:0, 2-18:1) diacylglycerol (1-16:1, 2-16:1) acyltransferase, ER membrane, encoded by LRO1.
- diglyceride (1-16:1, 2-16:1) + phosphatidylethanolamine (1-18:1, 2-18:1) ⇌ triglyceride (1-16:1, 2-16:1, 3-18:1) + 1-acylglycerophosphoethanolamine (18:1) in the cytoplasm. PE (1-18:1, 2-18:1) diacylglycerol (1-16:1, 2-16:1) acyltransferase, ER membrane, encoded by LRO1.
- diglyceride (1-16:1, 2-16:1) + phosphatidylcholine (1-16:0, 2-18:1) ⇌ triglyceride (1-16:1, 2-16:1, 3-18:1) + 1-acylglycerophosphocholine (16:0) in the cytoplasm. PC (1-16:0, 2-18:1) diacylglycerol (1-16:1, 2-16:1) acyltransferase, ER membrane, encoded by LRO1.
- diglyceride (1-16:1, 2-16:1) + phosphatidylcholine (1-16:1, 2-18:1) ⇌ triglyceride (1-16:1, 2-16:1, 3-18:1) + 1-acylglycerophosphocholine (16:1) in the cytoplasm. PC (1-16:1, 2-18:1) diacylglycerol (1-16:1, 2-16:1) acyltransferase, ER membrane, encoded by LRO1.
- diglyceride (1-16:1, 2-16:1) + phosphatidylcholine (1-18:0, 2-18:1) ⇌ triglyceride (1-16:1, 2-16:1, 3-18:1) + 1-acylglycerophosphocholine (18:0) in the cytoplasm. PC (1-18:0, 2-18:1) diacylglycerol (1-16:1, 2-16:1) acyltransferase, ER membrane, encoded by LRO1.
- diglyceride (1-18:0, 2-16:1) + phosphatidylcholine (1-18:0, 2-16:1) ⇌ triglyceride (1-18:0, 2-16:1, 3-16:1) + 1-acylglycerophosphocholine (18:0) in the cytoplasm. PC (1-18:0, 2-16:1) diacylglycerol (1-18:0, 2-16:1) acyltransferase, ER membrane, encoded by LRO1.
- diglyceride (1-18:0, 2-16:1) + phosphatidylethanolamine (1-16:0, 2-16:1) ⇌ triglyceride (1-18:0, 2-16:1, 3-16:1) + 1-acylglycerophosphoethanolamine (16:0) in the cytoplasm. PE (1-16:0, 2-16:1) diacylglycerol (1-18:0, 2-16:1) acyltransferase, ER membrane, encoded by LRO1.
- diglyceride (1-18:0, 2-16:1) + phosphatidylethanolamine (1-16:1, 2-16:1) ⇌ triglyceride (1-18:0, 2-16:1, 3-16:1) + 1-acylglycerophosphoethanolamine (16:1) in the cytoplasm. PE (1-16:1, 2-16:1) diacylglycerol (1-18:0, 2-16:1) acyltransferase, ER membrane, encoded by LRO1.
- diglyceride (1-18:0, 2-16:1) + phosphatidylethanolamine (1-18:0, 2-16:1) ⇌ triglyceride (1-18:0, 2-16:1, 3-16:1) + 1-acylglycerophosphoethanolamine (18:0) in the cytoplasm. PE (1-18:0, 2-16:1) diacylglycerol (1-18:0, 2-16:1) acyltransferase, ER membrane, encoded by LRO1.
- diglyceride (1-18:0, 2-16:1) + phosphatidylethanolamine (1-18:1, 2-16:1) ⇌ triglyceride (1-18:0, 2-16:1, 3-16:1) + 1-acylglycerophosphoethanolamine (18:1) in the cytoplasm. PE (1-18:1, 2-16:1) diacylglycerol (1-18:0, 2-16:1) acyltransferase, ER membrane, encoded by LRO1.
- diglyceride (1-18:0, 2-16:1) + phosphatidylcholine (1-16:0, 2-16:1) ⇌ triglyceride (1-18:0, 2-16:1, 3-16:1) + 1-acylglycerophosphocholine (16:0) in the cytoplasm. PC (1-16:0, 2-16:1) diacylglycerol (1-18:0, 2-16:1) acyltransferase, ER membrane, encoded by LRO1.
- diglyceride (1-18:0, 2-16:1) + phosphatidylcholine (1-16:1, 2-16:1) ⇌ triglyceride (1-18:0, 2-16:1, 3-16:1) + 1-acylglycerophosphocholine (16:1) in the cytoplasm. PC (1-16:1, 2-16:1) diacylglycerol (1-18:0, 2-16:1) acyltransferase, ER membrane, encoded by LRO1.
- diglyceride (1-18:0, 2-16:1) + phosphatidylcholine (1-18:1, 2-16:1) ⇌ triglyceride (1-18:0, 2-16:1, 3-16:1) + 1-acylglycerophosphocholine (18:1) in the cytoplasm. PC (1-18:1, 2-16:1) diacylglycerol (1-18:0, 2-16:1) acyltransferase, ER membrane, encoded by LRO1.
- diglyceride (1-18:0, 2-16:1) + phosphatidylcholine (1-18:1, 2-18:1) ⇌ triglyceride (1-18:0, 2-16:1, 3-18:1) + 1-acylglycerophosphocholine (18:1) in the cytoplasm. PC (1-18:1, 2-18:1) diacylglycerol (1-18:0, 2-16:1) acyltransferase, ER membrane, encoded by LRO1.
- diglyceride (1-18:0, 2-16:1) + phosphatidylethanolamine (1-16:0, 2-18:1) ⇌ triglyceride (1-18:0, 2-16:1, 3-18:1) + 1-acylglycerophosphoethanolamine (16:0) in the cytoplasm. PE (1-16:0, 2-18:1) diacylglycerol (1-18:0, 2-16:1) acyltransferase, ER membrane, encoded by LRO1.
- diglyceride (1-18:0, 2-16:1) + phosphatidylethanolamine (1-16:1, 2-18:1) ⇌ triglyceride (1-18:0, 2-16:1, 3-18:1) + 1-acylglycerophosphoethanolamine (16:1) in the cytoplasm. PE (1-16:1, 2-18:1) diacylglycerol (1-18:0, 2-16:1) acyltransferase, ER membrane, encoded by LRO1.
- diglyceride (1-18:0, 2-16:1) + phosphatidylethanolamine (1-18:0, 2-18:1) ⇌ triglyceride (1-18:0, 2-16:1, 3-18:1) + 1-acylglycerophosphoethanolamine (18:0) in the cytoplasm. PE (1-18:0, 2-18:1) diacylglycerol (1-18:0, 2-16:1) acyltransferase, ER membrane, encoded by LRO1.
- diglyceride (1-18:0, 2-16:1) + phosphatidylethanolamine (1-18:1, 2-18:1) ⇌ triglyceride (1-18:0, 2-16:1, 3-18:1) + 1-acylglycerophosphoethanolamine (18:1) in the cytoplasm. PE (1-18:1, 2-18:1) diacylglycerol (1-18:0, 2-16:1) acyltransferase, ER membrane, encoded by LRO1.
- diglyceride (1-18:0, 2-16:1) + phosphatidylcholine (1-16:0, 2-18:1) ⇌ triglyceride (1-18:0, 2-16:1, 3-18:1) + 1-acylglycerophosphocholine (16:0) in the cytoplasm. PC (1-16:0, 2-18:1) diacylglycerol (1-18:0, 2-16:1) acyltransferase, ER membrane, encoded by LRO1.
- diglyceride (1-18:0, 2-16:1) + phosphatidylcholine (1-16:1, 2-18:1) ⇌ triglyceride (1-18:0, 2-16:1, 3-18:1) + 1-acylglycerophosphocholine (16:1) in the cytoplasm. PC (1-16:1, 2-18:1) diacylglycerol (1-18:0, 2-16:1) acyltransferase, ER membrane, encoded by LRO1.
- diglyceride (1-18:0, 2-16:1) + phosphatidylcholine (1-18:0, 2-18:1) ⇌ triglyceride (1-18:0, 2-16:1, 3-18:1) + 1-acylglycerophosphocholine (18:0) in the cytoplasm. PC (1-18:0, 2-18:1) diacylglycerol (1-18:0, 2-16:1) acyltransferase, ER membrane, encoded by LRO1.
- diglyceride (1-18:1, 2-16:1) + phosphatidylcholine (1-18:0, 2-16:1) ⇌ triglyceride (1-18:1, 2-16:1, 3-16:1) + 1-acylglycerophosphocholine (18:0) in the cytoplasm. PC (1-18:0, 2-16:1) diacylglycerol (1-18:1, 2-16:1) acyltransferase, ER membrane, encoded by LRO1.
- diglyceride (1-18:1, 2-16:1) + phosphatidylethanolamine (1-16:0, 2-16:1) ⇌ triglyceride (1-18:1, 2-16:1, 3-16:1) + 1-acylglycerophosphoethanolamine (16:0) in the cytoplasm. PE (1-16:0, 2-16:1) diacylglycerol (1-18:1, 2-16:1) acyltransferase, ER membrane, encoded by LRO1.
- diglyceride (1-18:1, 2-16:1) + phosphatidylethanolamine (1-16:1, 2-16:1) ⇌ triglyceride (1-18:1, 2-16:1, 3-16:1) + 1-acylglycerophosphoethanolamine (16:1) in the cytoplasm. PE (1-16:1, 2-16:1) diacylglycerol (1-18:1, 2-16:1) acyltransferase, ER membrane, encoded by LRO1.
- diglyceride (1-18:1, 2-16:1) + phosphatidylethanolamine (1-18:0, 2-16:1) ⇌ triglyceride (1-18:1, 2-16:1, 3-16:1) + 1-acylglycerophosphoethanolamine (18:0) in the cytoplasm. PE (1-18:0, 2-16:1) diacylglycerol (1-18:1, 2-16:1) acyltransferase, ER membrane, encoded by LRO1.
- diglyceride (1-18:1, 2-16:1) + phosphatidylethanolamine (1-18:1, 2-16:1) ⇌ triglyceride (1-18:1, 2-16:1, 3-16:1) + 1-acylglycerophosphoethanolamine (18:1) in the cytoplasm. PE (1-18:1, 2-16:1) diacylglycerol (1-18:1, 2-16:1) acyltransferase, ER membrane, encoded by LRO1.
- diglyceride (1-18:1, 2-16:1) + phosphatidylcholine (1-16:0, 2-16:1) ⇌ triglyceride (1-18:1, 2-16:1, 3-16:1) + 1-acylglycerophosphocholine (16:0) in the cytoplasm. PC (1-16:0, 2-16:1) diacylglycerol (1-18:1, 2-16:1) acyltransferase, ER membrane, encoded by LRO1.
- diglyceride (1-18:1, 2-16:1) + phosphatidylcholine (1-16:1, 2-16:1) ⇌ triglyceride (1-18:1, 2-16:1, 3-16:1) + 1-acylglycerophosphocholine (16:1) in the cytoplasm. PC (1-16:1, 2-16:1) diacylglycerol (1-18:1, 2-16:1) acyltransferase, ER membrane, encoded by LRO1.
- diglyceride (1-18:1, 2-16:1) + phosphatidylcholine (1-18:1, 2-16:1) ⇌ triglyceride (1-18:1, 2-16:1, 3-16:1) + 1-acylglycerophosphocholine (18:1) in the cytoplasm. PC (1-18:1, 2-16:1) diacylglycerol (1-18:1, 2-16:1) acyltransferase, ER membrane, encoded by LRO1.
- diglyceride (1-18:1, 2-16:1) + phosphatidylcholine (1-18:1, 2-18:1) ⇌ triglyceride (1-18:1, 2-16:1, 3-18:1) + 1-acylglycerophosphocholine (18:1) in the cytoplasm. PC (1-18:1, 2-18:1) diacylglycerol (1-18:1, 2-16:1) acyltransferase, ER membrane, encoded by LRO1.
- diglyceride (1-18:1, 2-16:1) + phosphatidylethanolamine (1-16:0, 2-18:1) ⇌ triglyceride (1-18:1, 2-16:1, 3-18:1) + 1-acylglycerophosphoethanolamine (16:0) in the cytoplasm. PE (1-16:0, 2-18:1) diacylglycerol (1-18:1, 2-16:1) acyltransferase, ER membrane, encoded by LRO1.
- diglyceride (1-18:1, 2-16:1) + phosphatidylethanolamine (1-16:1, 2-18:1) ⇌ triglyceride (1-18:1, 2-16:1, 3-18:1) + 1-acylglycerophosphoethanolamine (16:1) in the cytoplasm. PE (1-16:1, 2-18:1) diacylglycerol (1-18:1, 2-16:1) acyltransferase, ER membrane, encoded by LRO1.
- diglyceride (1-18:1, 2-16:1) + phosphatidylethanolamine (1-18:0, 2-18:1) ⇌ triglyceride (1-18:1, 2-16:1, 3-18:1) + 1-acylglycerophosphoethanolamine (18:0) in the cytoplasm. PE (1-18:0, 2-18:1) diacylglycerol (1-18:1, 2-16:1) acyltransferase, ER membrane, encoded by LRO1.
- diglyceride (1-18:1, 2-16:1) + phosphatidylethanolamine (1-18:1, 2-18:1) ⇌ triglyceride (1-18:1, 2-16:1, 3-18:1) + 1-acylglycerophosphoethanolamine (18:1) in the cytoplasm. PE (1-18:1, 2-18:1) diacylglycerol (1-18:1, 2-16:1) acyltransferase, ER membrane, encoded by LRO1.
- diglyceride (1-18:1, 2-16:1) + phosphatidylcholine (1-16:0, 2-18:1) ⇌ triglyceride (1-18:1, 2-16:1, 3-18:1) + 1-acylglycerophosphocholine (16:0) in the cytoplasm. PC (1-16:0, 2-18:1) diacylglycerol (1-18:1, 2-16:1) acyltransferase, ER membrane, encoded by LRO1.
- diglyceride (1-18:1, 2-16:1) + phosphatidylcholine (1-16:1, 2-18:1) ⇌ triglyceride (1-18:1, 2-16:1, 3-18:1) + 1-acylglycerophosphocholine (16:1) in the cytoplasm. PC (1-16:1, 2-18:1) diacylglycerol (1-18:1, 2-16:1) acyltransferase, ER membrane, encoded by LRO1.
- diglyceride (1-18:1, 2-16:1) + phosphatidylcholine (1-18:0, 2-18:1) ⇌ triglyceride (1-18:1, 2-16:1, 3-18:1) + 1-acylglycerophosphocholine (18:0) in the cytoplasm. PC (1-18:0, 2-18:1) diacylglycerol (1-18:1, 2-16:1) acyltransferase, ER membrane, encoded by LRO1.
- diglyceride (1-16:0, 2-18:1) + phosphatidylcholine (1-18:0, 2-16:1) ⇌ triglyceride (1-16:0, 2-18:1, 3-16:1) + 1-acylglycerophosphocholine (18:0) in the cytoplasm. PC (1-18:0, 2-16:1) diacylglycerol (1-16:0, 2-18:1) acyltransferase, ER membrane, encoded by LRO1.
- diglyceride (1-16:0, 2-18:1) + phosphatidylethanolamine (1-16:0, 2-16:1) ⇌ triglyceride (1-16:0, 2-18:1, 3-16:1) + 1-acylglycerophosphoethanolamine (16:0) in the cytoplasm. PE (1-16:0, 2-16:1) diacylglycerol (1-16:0, 2-18:1) acyltransferase, ER membrane, encoded by LRO1.
- diglyceride (1-16:0, 2-18:1) + phosphatidylethanolamine (1-16:1, 2-16:1) ⇌ triglyceride (1-16:0, 2-18:1, 3-16:1) + 1-acylglycerophosphoethanolamine (16:1) in the cytoplasm. PE (1-16:1, 2-16:1) diacylglycerol (1-16:0, 2-18:1) acyltransferase, ER membrane, encoded by LRO1.
- diglyceride (1-16:0, 2-18:1) + phosphatidylethanolamine (1-18:0, 2-16:1) ⇌ triglyceride (1-16:0, 2-18:1, 3-16:1) + 1-acylglycerophosphoethanolamine (18:0) in the cytoplasm. PE (1-18:0, 2-16:1) diacylglycerol (1-16:0, 2-18:1) acyltransferase, ER membrane, encoded by LRO1.
- diglyceride (1-16:0, 2-18:1) + phosphatidylethanolamine (1-18:1, 2-16:1) ⇌ triglyceride (1-16:0, 2-18:1, 3-16:1) + 1-acylglycerophosphoethanolamine (18:1) in the cytoplasm. PE (1-18:1, 2-16:1) diacylglycerol (1-16:0, 2-18:1) acyltransferase, ER membrane, encoded by LRO1.
- diglyceride (1-16:0, 2-18:1) + phosphatidylcholine (1-16:0, 2-16:1) ⇌ triglyceride (1-16:0, 2-18:1, 3-16:1) + 1-acylglycerophosphocholine (16:0) in the cytoplasm. PC (1-16:0, 2-16:1) diacylglycerol (1-16:0, 2-18:1) acyltransferase, ER membrane, encoded by LRO1.
- diglyceride (1-16:0, 2-18:1) + phosphatidylcholine (1-16:1, 2-16:1) ⇌ triglyceride (1-16:0, 2-18:1, 3-16:1) + 1-acylglycerophosphocholine (16:1) in the cytoplasm. PC (1-16:1, 2-16:1) diacylglycerol (1-16:0, 2-18:1) acyltransferase, ER membrane, encoded by LRO1.
- diglyceride (1-16:0, 2-18:1) + phosphatidylcholine (1-18:1, 2-16:1) ⇌ triglyceride (1-16:0, 2-18:1, 3-16:1) + 1-acylglycerophosphocholine (18:1) in the cytoplasm. PC (1-18:1, 2-16:1) diacylglycerol (1-16:0, 2-18:1) acyltransferase, ER membrane, encoded by LRO1.
- diglyceride (1-16:0, 2-18:1) + phosphatidylcholine (1-18:1, 2-18:1) ⇌ triglyceride (1-16:0, 2-18:1, 3-18:1) + 1-acylglycerophosphocholine (18:1) in the cytoplasm. PC (1-18:1, 2-18:1) diacylglycerol (1-16:0, 2-18:1) acyltransferase, ER membrane, encoded by LRO1.
- diglyceride (1-16:0, 2-18:1) + phosphatidylethanolamine (1-16:0, 2-18:1) ⇌ triglyceride (1-16:0, 2-18:1, 3-18:1) + 1-acylglycerophosphoethanolamine (16:0) in the cytoplasm. PE (1-16:0, 2-18:1) diacylglycerol (1-16:0, 2-18:1) acyltransferase, ER membrane, encoded by LRO1.
- diglyceride (1-16:0, 2-18:1) + phosphatidylethanolamine (1-16:1, 2-18:1) ⇌ triglyceride (1-16:0, 2-18:1, 3-18:1) + 1-acylglycerophosphoethanolamine (16:1) in the cytoplasm. PE (1-16:1, 2-18:1) diacylglycerol (1-16:0, 2-18:1) acyltransferase, ER membrane, encoded by LRO1.
- diglyceride (1-16:0, 2-18:1) + phosphatidylethanolamine (1-18:0, 2-18:1) ⇌ triglyceride (1-16:0, 2-18:1, 3-18:1) + 1-acylglycerophosphoethanolamine (18:0) in the cytoplasm. PE (1-18:0, 2-18:1) diacylglycerol (1-16:0, 2-18:1) acyltransferase, ER membrane, encoded by LRO1.
- diglyceride (1-16:0, 2-18:1) + phosphatidylethanolamine (1-18:1, 2-18:1) ⇌ triglyceride (1-16:0, 2-18:1, 3-18:1) + 1-acylglycerophosphoethanolamine (18:1) in the cytoplasm. PE (1-18:1, 2-18:1) diacylglycerol (1-16:0, 2-18:1) acyltransferase, ER membrane, encoded by LRO1.
- diglyceride (1-16:0, 2-18:1) + phosphatidylcholine (1-16:0, 2-18:1) ⇌ triglyceride (1-16:0, 2-18:1, 3-18:1) + 1-acylglycerophosphocholine (16:0) in the cytoplasm. PC (1-16:0, 2-18:1) diacylglycerol (1-16:0, 2-18:1) acyltransferase, ER membrane, encoded by LRO1.
- diglyceride (1-16:0, 2-18:1) + phosphatidylcholine (1-16:1, 2-18:1) ⇌ triglyceride (1-16:0, 2-18:1, 3-18:1) + 1-acylglycerophosphocholine (16:1) in the cytoplasm. PC (1-16:1, 2-18:1) diacylglycerol (1-16:0, 2-18:1) acyltransferase, ER membrane, encoded by LRO1.
- diglyceride (1-16:0, 2-18:1) + phosphatidylcholine (1-18:0, 2-18:1) ⇌ triglyceride (1-16:0, 2-18:1, 3-18:1) + 1-acylglycerophosphocholine (18:0) in the cytoplasm. PC (1-18:0, 2-18:1) diacylglycerol (1-16:0, 2-18:1) acyltransferase, ER membrane, encoded by LRO1.
- diglyceride (1-16:1, 2-18:1) + phosphatidylcholine (1-18:0, 2-16:1) ⇌ triglyceride (1-16:1, 2-18:1, 3-16:1) + 1-acylglycerophosphocholine (18:0) in the cytoplasm. PC (1-18:0, 2-16:1) diacylglycerol (1-16:1, 2-18:1) acyltransferase, ER membrane, encoded by LRO1.
- diglyceride (1-16:1, 2-18:1) + phosphatidylethanolamine (1-16:0, 2-16:1) ⇌ triglyceride (1-16:1, 2-18:1, 3-16:1) + 1-acylglycerophosphoethanolamine (16:0) in the cytoplasm. PE (1-16:0, 2-16:1) diacylglycerol (1-16:1, 2-18:1) acyltransferase, ER membrane, encoded by LRO1.
- diglyceride (1-16:1, 2-18:1) + phosphatidylethanolamine (1-16:1, 2-16:1) ⇌ triglyceride (1-16:1, 2-18:1, 3-16:1) + 1-acylglycerophosphoethanolamine (16:1) in the cytoplasm. PE (1-16:1, 2-16:1) diacylglycerol (1-16:1, 2-18:1) acyltransferase, ER membrane, encoded by LRO1.
- diglyceride (1-16:1, 2-18:1) + phosphatidylethanolamine (1-18:0, 2-16:1) ⇌ triglyceride (1-16:1, 2-18:1, 3-16:1) + 1-acylglycerophosphoethanolamine (18:0) in the cytoplasm. PE (1-18:0, 2-16:1) diacylglycerol (1-16:1, 2-18:1) acyltransferase, ER membrane, encoded by LRO1.
- diglyceride (1-16:1, 2-18:1) + phosphatidylethanolamine (1-18:1, 2-16:1) ⇌ triglyceride (1-16:1, 2-18:1, 3-16:1) + 1-acylglycerophosphoethanolamine (18:1) in the cytoplasm. PE (1-18:1, 2-16:1) diacylglycerol (1-16:1, 2-18:1) acyltransferase, ER membrane, encoded by LRO1.
- diglyceride (1-16:1, 2-18:1) + phosphatidylcholine (1-16:0, 2-16:1) ⇌ triglyceride (1-16:1, 2-18:1, 3-16:1) + 1-acylglycerophosphocholine (16:0) in the cytoplasm. PC (1-16:0, 2-16:1) diacylglycerol (1-16:1, 2-18:1) acyltransferase, ER membrane, encoded by LRO1.
- diglyceride (1-16:1, 2-18:1) + phosphatidylcholine (1-16:1, 2-16:1) ⇌ triglyceride (1-16:1, 2-18:1, 3-16:1) + 1-acylglycerophosphocholine (16:1) in the cytoplasm. PC (1-16:1, 2-16:1) diacylglycerol (1-16:1, 2-18:1) acyltransferase, ER membrane, encoded by LRO1.
- diglyceride (1-16:1, 2-18:1) + phosphatidylcholine (1-18:1, 2-16:1) ⇌ triglyceride (1-16:1, 2-18:1, 3-16:1) + 1-acylglycerophosphocholine (18:1) in the cytoplasm. PC (1-18:1, 2-16:1) diacylglycerol (1-16:1, 2-18:1) acyltransferase, ER membrane, encoded by LRO1.
- diglyceride (1-16:1, 2-18:1) + phosphatidylcholine (1-18:1, 2-18:1) ⇌ triglyceride (1-16:1, 2-18:1, 3-18:1) + 1-acylglycerophosphocholine (18:1) in the cytoplasm. PC (1-18:1, 2-18:1) diacylglycerol (1-16:1, 2-18:1) acyltransferase, ER membrane, encoded by LRO1.
- diglyceride (1-16:1, 2-18:1) + phosphatidylethanolamine (1-16:0, 2-18:1) ⇌ triglyceride (1-16:1, 2-18:1, 3-18:1) + 1-acylglycerophosphoethanolamine (16:0) in the cytoplasm. PE (1-16:0, 2-18:1) diacylglycerol (1-16:1, 2-18:1) acyltransferase, ER membrane, encoded by LRO1.
- diglyceride (1-16:1, 2-18:1) + phosphatidylethanolamine (1-16:1, 2-18:1) ⇌ triglyceride (1-16:1, 2-18:1, 3-18:1) + 1-acylglycerophosphoethanolamine (16:1) in the cytoplasm. PE (1-16:1, 2-18:1) diacylglycerol (1-16:1, 2-18:1) acyltransferase, ER membrane, encoded by LRO1.
- diglyceride (1-16:1, 2-18:1) + phosphatidylethanolamine (1-18:0, 2-18:1) ⇌ triglyceride (1-16:1, 2-18:1, 3-18:1) + 1-acylglycerophosphoethanolamine (18:0) in the cytoplasm. PE (1-18:0, 2-18:1) diacylglycerol (1-16:1, 2-18:1) acyltransferase, ER membrane, encoded by LRO1.
- diglyceride (1-16:1, 2-18:1) + phosphatidylethanolamine (1-18:1, 2-18:1) ⇌ triglyceride (1-16:1, 2-18:1, 3-18:1) + 1-acylglycerophosphoethanolamine (18:1) in the cytoplasm. PE (1-18:1, 2-18:1) diacylglycerol (1-16:1, 2-18:1) acyltransferase, ER membrane, encoded by LRO1.
- diglyceride (1-16:1, 2-18:1) + phosphatidylcholine (1-16:0, 2-18:1) ⇌ triglyceride (1-16:1, 2-18:1, 3-18:1) + 1-acylglycerophosphocholine (16:0) in the cytoplasm. PC (1-16:0, 2-18:1) diacylglycerol (1-16:1, 2-18:1) acyltransferase, ER membrane, encoded by LRO1.
- diglyceride (1-16:1, 2-18:1) + phosphatidylcholine (1-16:1, 2-18:1) ⇌ triglyceride (1-16:1, 2-18:1, 3-18:1) + 1-acylglycerophosphocholine (16:1) in the cytoplasm. PC (1-16:1, 2-18:1) diacylglycerol (1-16:1, 2-18:1) acyltransferase, ER membrane, encoded by LRO1.
- diglyceride (1-16:1, 2-18:1) + phosphatidylcholine (1-18:0, 2-18:1) ⇌ triglyceride (1-16:1, 2-18:1, 3-18:1) + 1-acylglycerophosphocholine (18:0) in the cytoplasm. PC (1-18:0, 2-18:1) diacylglycerol (1-16:1, 2-18:1) acyltransferase, ER membrane, encoded by LRO1.
- diglyceride (1-18:0, 2-18:1) + phosphatidylcholine (1-18:0, 2-16:1) ⇌ triglyceride (1-18:0, 2-18:1, 3-16:1) + 1-acylglycerophosphocholine (18:0) in the cytoplasm. PC (1-18:0, 2-16:1) diacylglycerol (1-18:0, 2-18:1) acyltransferase, ER membrane, encoded by LRO1.
- diglyceride (1-18:0, 2-18:1) + phosphatidylethanolamine (1-16:0, 2-16:1) ⇌ triglyceride (1-18:0, 2-18:1, 3-16:1) + 1-acylglycerophosphoethanolamine (16:0) in the cytoplasm. PE (1-16:0, 2-16:1) diacylglycerol (1-18:0, 2-18:1) acyltransferase, ER membrane, encoded by LRO1.
- diglyceride (1-18:0, 2-18:1) + phosphatidylethanolamine (1-16:1, 2-16:1) ⇌ triglyceride (1-18:0, 2-18:1, 3-16:1) + 1-acylglycerophosphoethanolamine (16:1) in the cytoplasm. PE (1-16:1, 2-16:1) diacylglycerol (1-18:0, 2-18:1) acyltransferase, ER membrane, encoded by LRO1.
- diglyceride (1-18:0, 2-18:1) + phosphatidylethanolamine (1-18:0, 2-16:1) ⇌ triglyceride (1-18:0, 2-18:1, 3-16:1) + 1-acylglycerophosphoethanolamine (18:0) in the cytoplasm. PE (1-18:0, 2-16:1) diacylglycerol (1-18:0, 2-18:1) acyltransferase, ER membrane, encoded by LRO1.
- diglyceride (1-18:0, 2-18:1) + phosphatidylethanolamine (1-18:1, 2-16:1) ⇌ triglyceride (1-18:0, 2-18:1, 3-16:1) + 1-acylglycerophosphoethanolamine (18:1) in the cytoplasm. PE (1-18:1, 2-16:1) diacylglycerol (1-18:0, 2-18:1) acyltransferase, ER membrane, encoded by LRO1.
- diglyceride (1-18:0, 2-18:1) + phosphatidylcholine (1-16:0, 2-16:1) ⇌ triglyceride (1-18:0, 2-18:1, 3-16:1) + 1-acylglycerophosphocholine (16:0) in the cytoplasm. PC (1-16:0, 2-16:1) diacylglycerol (1-18:0, 2-18:1) acyltransferase, ER membrane, encoded by LRO1.
- diglyceride (1-18:0, 2-18:1) + phosphatidylcholine (1-16:1, 2-16:1) ⇌ triglyceride (1-18:0, 2-18:1, 3-16:1) + 1-acylglycerophosphocholine (16:1) in the cytoplasm. PC (1-16:1, 2-16:1) diacylglycerol (1-18:0, 2-18:1) acyltransferase, ER membrane, encoded by LRO1.
- diglyceride (1-18:0, 2-18:1) + phosphatidylcholine (1-18:1, 2-16:1) ⇌ triglyceride (1-18:0, 2-18:1, 3-16:1) + 1-acylglycerophosphocholine (18:1) in the cytoplasm. PC (1-18:1, 2-16:1) diacylglycerol (1-18:0, 2-18:1) acyltransferase, ER membrane, encoded by LRO1.
- diglyceride (1-18:0, 2-18:1) + phosphatidylcholine (1-18:1, 2-18:1) ⇌ triglyceride (1-18:0, 2-18:1, 3-18:1) + 1-acylglycerophosphocholine (18:1) in the cytoplasm. PC (1-18:1, 2-18:1) diacylglycerol (1-18:0, 2-18:1) acyltransferase, ER membrane, encoded by LRO1.
- diglyceride (1-18:0, 2-18:1) + phosphatidylethanolamine (1-16:0, 2-18:1) ⇌ triglyceride (1-18:0, 2-18:1, 3-18:1) + 1-acylglycerophosphoethanolamine (16:0) in the cytoplasm. PE (1-16:0, 2-18:1) diacylglycerol (1-18:0, 2-18:1) acyltransferase, ER membrane, encoded by LRO1.